One subsystem of metacyc_16_0_correct_with_REVERSE (sthiele/pyasp), a genome-scale metabolic model of an organism or community that the file does not name: 3 reactions.
The model file names no subsystems; reactions are grouped by the subsystem or pathway that their identifiers have in BiGG, VMH, KEGG or MetaCyc, so a group may be only a fragment of its pathway.

1. Tyramine:oxygen oxidoreductase(deaminating)(flavin-containing)
   tyramine: C8H12NO -> (4-hydroxyphenyl)acetaldehyde: C8H8O2  (CCO-CYTOSOL)

2. 4-Hydroxyphenylethanol:NAD+ oxidoreductase
   H+: H + (4-hydroxyphenyl)acetaldehyde: C8H8O2 + NADH: C21H27N7O14P2 -> tyrosol: C8H10O2 + NAD+: C21H26N7O14P2  (CCO-CYTOSOL)

3. rxn11646
   tyrosol: C8H10O2 + UDP-D-glucose: C15H22N2O17P2 -> salidroside: C14H20O7 + UDP: C9H11N2O12P2 + H+: H  (CCO-CYTOSOL)

Subsystem: salidroside biosynthesis